Fructose and mannose metabolism in Levilactobacillus brevis
Subsystem of Lactobacillus brevis strain A (Tjmoutinho/Lactobacillus), a genome-scale metabolic model of Levilactobacillus brevis. It holds 5 reactions and 5 genes.
The model file names no subsystems; reactions are grouped by the subsystem or pathway that their identifiers have in BiGG, VMH, KEGG or MetaCyc, so a group may be only a fragment of its pathway.

reaction | equation | compartment | EC | gene rule | PMID
rxn00780_c: ATP:D-glyceraldehyde 3-phosphotransferase | ATP + D-Glyceraldehyde <-> ADP + H+ + Glyceraldehyde3-phosphate | cytosol | 2.7.1.28 | 1580_._130_._peg_._1851 | -
rxn00634_c: D-Glucitol:NAD+ 2-oxidoreductase | NAD + Sorbitol <-> NADH + H+ + D-Fructose | cytosol | 1.1.1.124, 1.1.1.138, 1.1.1.14 | 1580_._130_._peg_._2213 | -
rxn00627_c: ATP:D-fructose 1-phosphotransferase | ATP + D-Fructose <-> ADP + H+ + D-fructose-1-phosphate | cytosol | 2.7.1.3 | 1580_._130_._peg_._315 | -
rxn01492_c: ATP:D-fructose-1-phosphate 6-phosphotransferase | ATP + D-fructose-1-phosphate <-> ADP + H+ + D-fructose-1,6-bisphosphate | cytosol | 2.7.1.56 | 1580_._130_._peg_._2000 | -
rxn01621_c: L-Rhamnulose-1-phosphate lactaldehyde-lyase | L-Rhamnulose 1-phosphate <-> Glycerone-phosphate + L-Lactaldehyde | cytosol | 4.1.2.19 | 1580_._130_._peg_._1149 | -

Genes: 1580_._130_._peg_._1851, 1580_._130_._peg_._2000, 1580_._130_._peg_._315, 1580_._130_._peg_._2213, 1580_._130_._peg_._1149